One subsystem of AGORA2 Helicobacter pylori HP260BFii, a genome-scale metabolic model of Helicobacter pylori HP260BFii, version 2.01: 7 reactions and 8 genes.
Reactions are grouped by the subsystem they have in other AGORA2 strains.

1. glutamate racemase, EC 5.1.1.3
   D-Glutamate <=> L-glutamate  (cytoplasm)
   Genes: 1159079.3.1191.peg

2. ATP:L-glutamate 1-phosphotransferase
   ATP + L-glutamate + proton <=> ADP + L-Glutamyl 1-phosphate  (cytoplasm)
   Genes: HMPREF1451_RS04050 or WP_001942539.1

3. Glutamine Synthetase, EC 6.3.1.2
   ATP + L-glutamate + Ammonium => ADP + L-glutamine + proton + hydrogenphosphate  (cytoplasm)
   Genes: 1159079.3.1200_18.peg

4. Glutamate Decarboxylase, EC 4.1.1.15
   L-glutamate + proton => 4-Aminobutanoate + Carbon dioxide  (cytoplasm)
   Genes: WP_001158584.1 or HMPREF1451_RS04955

5. glutamate dehydrogenase (NADP), EC 1.4.1.4
   L-glutamate + Water + Nicotinamide adenine dinucleotide phosphate <=> 2-Oxoglutarate + proton + Nicotinamide adenine dinucleotide phosphate - reduced + Ammonium  (cytoplasm)
   Genes: 1159079.3.373_8.peg

6. 1-pyrroline-5-carboxylate dehydrogenase, EC 1.5.1.12
   1-Pyrroline-5-carboxylate + 2 Water + Nicotinamide adenine dinucleotide => L-glutamate + proton + Nicotinamide adenine dinucleotide - reduced  (cytoplasm)
   Genes: HMPREF1451_RS07140

7. 1-pyrroline-5-carboxylate dehydrogenase, EC 1.5.1.12
   L-Glutamate 5-semialdehyde + Water + Nicotinamide adenine dinucleotide => L-glutamate + 2 proton + Nicotinamide adenine dinucleotide - reduced  (cytoplasm)
   Genes: HMPREF1451_RS07140

Subsystem: Glutamate metabolism